AGORA2 Klebsiella pneumoniae VAKPC280: Sulfur metabolism
Organism: Klebsiella pneumoniae VAKPC280
11 reactions and 25 genes.
Reactions are grouped by the subsystem they have in other AGORA2 strains.

1. S-Alkyl-L-cysteine S-oxide alkyl-sulfenate-lyase
   S-Alkyl-L-cysteine S-oxide <-> 2-aminoacrylic acid + Alkyl sulfenate  (cytoplasm)
   Genes: WP_002882943.1 or HK41_RS14085 or WP_004150915.1 or WP_004149836.1

2. thiol-containing-reductant:hydroperoxide oxidoreductase
   2 Aryl thiol + Hydroperoxide <-> Water + alcohol + Oxidized thiol-containing reductant (R-S-S-R)  (cytoplasm)
   Genes: WP_002906030.1 or WP_002890386.1 or WP_002913805.1

3. 2-mercaptoethanesulfonate,acetoacetate:NADP+ oxidoreductase
   Acetoacetate + Coenzyme M + Nicotinamide adenine dinucleotide phosphate <-> Carbon dioxide + Nicotinamide adenine dinucleotide phosphate - reduced + 2-(2-Oxopropylthio)ethanesulfonate  (cytoplasm)
   Genes: WP_002898019.1

4. S-Methyl-3-phospho-1-thio-D-glycerate phosphohydrolase
   Water + S-Methyl-3-phospho-1-thio-D-glycerate <-> proton + S-Methyl-1-thio-D-glycerate + hydrogenphosphate  (cytoplasm)
   Genes: HK41_RS21190 or WP_002920257.1

5. Sulfate adenyltransferase, EC 2.7.7.4
   ATP + GTP + Water + sulfate -> 5-adenylyl sulfate(2-) + GDP + hydrogenphosphate + Diphosphate  (cytoplasm)
   Genes: HK41_RS03055 and (HK41_RS03050 or WP_002915160.1)

6. sulfite reductase (NADPH2), EC 1.8.2.2
   3 Water + Hydrogen sulfide + 3 Nicotinamide adenine dinucleotide phosphate <-> 5 proton + 3 Nicotinamide adenine dinucleotide phosphate - reduced + Sulfite  (cytoplasm)
   Genes: HK41_RS03025 and HK41_RS03030

7. Thiosulfate Sulfurtransferase, EC 2.8.1.1
   hydrogen cyanide + thiosulfate(2-) <-> proton + Sulfite + thiocyanate  (cytoplasm)
   Genes: HK41_RS21360

8. Taurine dioxygenase, EC 1.14.11.17
   2-Oxoglutarate + O2 + Taurine -> Aminoacetaldehyde + Carbon dioxide + proton + Sulfite + Succinate  (cytoplasm)
   Genes: HK41_RS04465

9. FMN-dependent monooxygenase taurine
   Reduced FMN + O2 + Taurine -> Aminoacetaldehyde + FMN + Water + proton + Sulfite  (cytoplasm)
   Genes: HK41_RS03705 or WP_002898293.1 or WP_004151832.1 or HK41_RS20240 or WP_002915347.1 or HK41_RS18240

10. AMP,sulfite:thioredoxin-disulfide oxidoreductase(adenosine-5-phosphosulfate-forming), EC 1.8.4.10
   Water + Phosphoadenosine phosphosulfate + Reduced thioredoxin -> AMP + 2 proton + hydrogenphosphate + Sulfite + Oxidized thioredoxin  (cytoplasm)
   Genes: HK41_RS03035 and unknown gene

11. Thioredoxin reductase (EC 1.8.1.9)
   proton + Nicotinamide adenine dinucleotide phosphate - reduced + Oxidized thioredoxin <-> Nicotinamide adenine dinucleotide phosphate + Reduced thioredoxin  (cytoplasm)
   Genes: HK41_RS18320

Genes: WP_002882943.1, HK41_RS14085, WP_004150915.1, WP_004149836.1, WP_002906030.1, WP_002890386.1, WP_002913805.1, WP_002898019.1, HK41_RS21190, WP_002920257.1, HK41_RS03035, HK41_RS03055, HK41_RS03050, WP_002915160.1, HK41_RS03025, HK41_RS03030, HK41_RS04465, HK41_RS03705, WP_002898293.1, WP_004151832.1, HK41_RS20240, WP_002915347.1, HK41_RS18240, HK41_RS21360, HK41_RS18320